Amino sugar and nucleotide sugar metabolism in Mycoplasma gallisepticum NC95_13295-2-2P
Subsystem of Path2Models BMID000000142431, a genome-scale metabolic model of Mycoplasma gallisepticum NC95_13295-2-2P. It holds 4 reactions and 3 genes.
The model assigns no subsystems; reactions are grouped by the KEGG pathway of their KEGG reaction, so a group may be only a fragment of its pathway. Arrows are two-way because the pipeline did not curate directions.

1. alpha-D-Glucose 6-phosphate ketol-isomerase (MNXR35757_i), EC 5.3.1.9
   beta-D-fructofuranose 6-phosphate(2-) ⇌ alpha-D-glucose 6-phosphate(2-)  (intracellular)
   Genes: HFMG95NCA_4885

2. Protein-N(pai)-phosphohistidine:sugar N(pai)-phosphotransferase (MNXR15133_i), EC 2.7.1.69
   2 H(+) + alpha-D-glucose 6-phosphate(2-) + Protein histidine ⇌ D-glucopyranose + Protein N(pi)-phospho-L-histidine  (intracellular)
   Genes: HFMG95NCA_0997

3. Protein-N(pai)-phosphohistidine:sugar N(pai)-phosphotransferase (MNXR18215_i), EC 2.7.1.69
   2 H(+) + N-acetyl-beta-muramate 6-phosphate + Protein histidine ⇌ N-acetylmuramate + Protein N(pi)-phospho-L-histidine  (intracellular)
   Genes: HFMG95NCA_0997

4. D-mannose-6-phosphate aldose-ketose-isomerase (MNXR35641_i), EC 5.3.1.8
   beta-D-fructofuranose 6-phosphate(2-) ⇌ D-mannopyranose 6-phosphate(2-)  (intracellular)
   Genes: HFMG95NCA_5078

Genes: HFMG95NCA_0997, HFMG95NCA_4885, HFMG95NCA_5078